AGORA 1.03 Enterococcus saccharolyticus DSM8903: Lysine metabolism
Organism: Enterococcus saccharolyticus DSM8903
7 reactions and 7 genes.

1. Lysine biosynthesis AAA pathway 2/AcetylCoA to Lysine (ACCOALYS2)
   N2-Acetyl-L-aminoadipyl-delta-phosphate + NADPH => N2-Acetyl-L-aminoadipate semialdehyde + NADP+ + phosphate  (cytosol)
   Genes: g.1031.peg.460

2. N-acetyl-L,L-diaminopimelate deacetylase (DAPDA), EC 3.5.1.47
   H2O + N6-Acetyl-LL-2,6-diaminoheptanedioate <=> LL-2,6-Diaminoheptanedioate + acetate  (cytosol)
   Genes: g.1031.peg.414

3. diaminopimelate epimerase (DAPE), EC 5.1.1.7
   LL-2,6-Diaminoheptanedioate <=> meso-2,6-Diaminoheptanedioate  (cytosol)
   Genes: g.1031.peg.250

4. diaminopimelate decarboxylase (DAPDC), EC 4.1.1.20
   meso-2,6-Diaminoheptanedioate + H+ => CO2 + L-lysinium(1+)  (cytosol)
   Genes: g.1031.peg.940

5. Lysine 2,3-aminomutase (EC 5.4.3.2) (LYSAM)
   L-lysinium(1+) <=> (3S)-3,6-Diaminohexanoate  (cytosol)
   Genes: g.1031.peg.1882

6. lysine decarboxylase (LYSDC), EC 4.1.1.18
   H+ + L-lysinium(1+) => 1,5-Diaminopentane + CO2  (cytosol)
   Genes: g.1031.peg.368 or g.1031.peg.2357

7. L-2-Amino-6-oxopimelate conversion to 2,3,4,5-Tetrahydrodipicolinate (spontaneous) (L2A6ODs)
   L-2-Amino-6-oxopimelate => H2O + H+ + 2,3,4,5-Tetrahydrodipicolinate  (cytosol)
   Genes: unknown gene

Genes: g.1031.peg.460, g.1031.peg.414, g.1031.peg.940, g.1031.peg.250, g.1031.peg.1882, g.1031.peg.368, g.1031.peg.2357